One subsystem of Stanieria-Cyanosphaera (paromita98/RECONSTRUCTION-OF-GENOME-SCALE-METABOLIC-MODEL), a genome-scale metabolic model of Stanieria cyanosphaera: 10 reactions and 3 genes.

1. pyruvate:NAD+ 2-oxidoreductase (CoA-acetylating), EC 1.8.1.4, 1.6.4.3
   Pyruvate + NAD + CoA => CO2 + NADH + Acetyl-CoA  (cytosol)
   Genes: NC_019748_1_4419370_4418018

2. glycine synthase, EC 1.4.4.2
   NAD + Glycine + Tetrahydrofolate => CO2 + NH3 + NADH + 5-10-Methylenetetrahydrofolate  (cytosol)
   Genes: NC_019748_1_4458776_4461592 or NC_019748_1_1879413_1880489 or NC_019748_1_4419370_4418018

3. Dihydrolipoamide:NAD+ oxidoreductase, EC 1.8.1.4, 1.6.4.3
   NAD + Dihydrolipoamide <=> H+ + NADH + Lipoamide  (cytosol)
   Genes: NC_019748_1_4419370_4418018

4. 2-oxoadipate dehydrogenase complex, EC 1.8.1.4, 1.6.4.3
   H+ + NAD + CoA + 2-Oxoadipate => CO2 + NADH + Glutaryl-CoA  (cytosol)
   Genes: NC_019748_1_4419370_4418018

5. S-Aminomethyldihydrolipoylprotein:(6S)-tetrahydrofolate aminomethyltransferase (ammonia-forming), EC 2.1.2.10
   H2O + 5-10-Methenyltetrahydrofolate <=> H+ + 5-Formyltetrahydrofolate  (cytosol)
   Genes: NC_019748_1_1879413_1880489

6. 2-Oxoglutarate dehydrogenase complex, EC 1.8.1.4, 1.6.4.3
   NAD + 2-Oxoglutarate + CoA => CO2 + NADH + Succinyl-CoA  (cytosol)
   Genes: NC_019748_1_4419370_4418018

7. enzyme N6-(dihydrolipoyl)lysine:NAD+ oxidoreductase, EC 1.8.1.4, 1.6.4.3
   NAD + Dihydrolipoamide-E <=> H+ + NADH + Enzyme N6-(lipoyl)lysine  (cytosol)
   Genes: NC_019748_1_4419370_4418018

8. glycine:lipoylprotein oxidoreductase (decarboxylating and acceptor-aminomethylating), EC 1.4.4.2
   H+ + Glycine + Lipoylprotein <=> CO2 + S-Aminomethyldihydrolipoylprotein  (cytosol)
   Genes: NC_019748_1_4458776_4461592

9. S-aminomethyldihydrolipoylprotein:(6S)-tetrahydrofolate aminomethyltransferase (ammonia-forming), EC 2.1.2.10
   Tetrahydrofolate + S-Aminomethyldihydrolipoylprotein => NH3 + 5-10-Methylenetetrahydrofolate + Dihydrolipolprotein  (cytosol)
   Genes: NC_019748_1_1879413_1880489

10. dihydrolipoylprotein:NAD+ oxidoreductase, EC 1.8.1.4, 1.6.4.3
   NAD + Dihydrolipolprotein <=> H+ + NADH + Lipoylprotein  (cytosol)
   Genes: NC_019748_1_4419370_4418018

Genes: NC_019748_1_4419370_4418018, NC_019748_1_4458776_4461592, NC_019748_1_1879413_1880489

Subsystem: glycine biosynthesis II